Cardiolipin Biosynthesis CL(a-13:0/a-21:0/18:2(9Z,11Z)/i-14:0)[rac] (SMP0369326)

Organism: Homo sapiens
Category: Metabolite Pathway / Metabolic

Description:
Cardiolipin (CL) is an important component of the inner mitochondrial membrane where it constitutes about 20% of the total lipid composition. It is essential for the optimal function of numerous enzymes that are involved in mitochondrial energy metabolism (Wikipedia). Cardiolipin biosynthesis occurs mainly in the mitochondria, but there also exists an alternative synthesis route for CDP-diacylglycerol that takes place in the endoplasmic reticulum. This second route may supplement this pathway. All membrane-localized enzymes are coloured dark green in the image. First, dihydroxyacetone phosphate (or glycerone phosphate) from glycolysis is used by the cytosolic enzyme glycerol-3-phosphate dehydrogenase [NAD(+)] to synthesize sn-glycerol 3-phosphate. Second, the mitochondrial outer membrane enzyme glycerol-3-phosphate acyltransferase esterifies an acyl-group to the sn-1 position of sn-glycerol 3-phosphate to form 1-acyl-sn-glycerol 3-phosphate (lysophosphatidic acid or LPA). Third, the enzyme 1-acyl-sn-glycerol-3-phosphate acyltransferase converts LPA into phosphatidic acid (PA or 1,2-diacyl-sn-glycerol 3-phosphate) by esterifying an acyl-group to the sn-2 position of the glycerol backbone. PA is then transferred to the inner mitochondrial membrane to continue cardiolipin synthesis. Fourth, magnesium-dependent phosphatidate cytidylyltransferase catalyzes the conversion of PA into CDP-diacylglycerol. Fifth, CDP-diacylglycerol--glycerol-3-phosphate 3-phosphatidyltransferase synthesizes phosphatidylglycerophosphate (PGP). Sixth, phosphatidylglycerophosphatase and protein-tyrosine phosphatase dephosphorylates PGP to form phosphatidylglycerol (PG). Last, cardiolipin synthase catalyzes the synthesis of cardiolipin by transferring a phosphatidyl group from a second CDP-diacylglycerol to PG. It requires a divalent metal cation cofactor.

Reactions among these elements:
1. Dihydroxyacetone phosphate + NADH => Glycerol 3-phosphate + NAD; enzyme: Glycerol-3-phosphate dehydrogenase [NAD(+)], cytoplasmic (GPD1)
2. Anteisotridecanoyl-CoA + Glycerol 3-phosphate => Coenzyme A + LysoPA(a-13:0/0:0); enzyme: Glycerol-3-phosphate acyltransferase (GPAM)
3. LysoPA(a-13:0/0:0) + Anteisoheneicosanoyl-CoA => PA(a-13:0/a-21:0) + Coenzyme A; enzyme: 1-Acyl-sn-glycerol-3-phosphate acyltransferase epsilon (AGPAT5)
4. Cytidine triphosphate + PA(a-13:0/a-21:0) => Pyrophosphate + CDP-DG(a-13:0/a-21:0); enzyme: Phosphatidate cytidylyltransferase 2 (CDS2)
5. CDP-DG(a-13:0/a-21:0) + Glycerol 3-phosphate => PGP(a-13:0/a-21:0) + Cytidine monophosphate; enzyme: CDP-diacylglycerol--glycerol-3-phosphate 3-phosphatidyltransferase, mitochondrial (PGS1)

Proteins:
Glycerol-3-phosphate dehydrogenase [NAD(+)], cytoplasmic (GPD1, P21695); 1-Acyl-sn-glycerol-3-phosphate acyltransferase epsilon (AGPAT5, Q9NUQ2); Phosphatidate cytidylyltransferase 2 (CDS2, O95674); CDP-diacylglycerol--glycerol-3-phosphate 3-phosphatidyltransferase, mitochondrial (PGS1, Q32NB8); Phosphatidylglycerophosphatase and protein-tyrosine phosphatase 1 (PTPMT1, Q8WUK0); Cardiolipin synthase (CRLS1, Q9UJA2); Glycerol-3-phosphate acyltransferase

Genes in the diagram:
GPAM

Metabolites:
Anteisoheneicosanoyl-CoA; Anteisotridecanoyl-CoA; CDP-DG(18:2(9Z,11Z)/i-14:0); CDP-DG(a-13:0/a-21:0); Coenzyme A; Cytidine monophosphate; Cytidine triphosphate; Dihydroxyacetone phosphate; Glycerol 3-phosphate; Hydrogen Ion; LysoPA(a-13:0/0:0); NAD; NADH; PA(a-13:0/a-21:0); PG(16:0/16:0); PGP(a-13:0/a-21:0); Phosphate; Pyrophosphate; Water

References:
PMID 16678169, PMID 21173190, PMID 22409430, PMID 16460752, PMID 24549054, PMID 7772607, PMID 14702039, PMID 17974005